Pathway: Bacterial chemotaxis - Ochrobactrum sp. EEELCW01
KEGG pathway ocl02030
Organism: Ochrobactrum sp. EEELCW01 (Prokaryotes > Bacteria > Alphaproteobacteria > Ochrobactrum)
Projected from a reference pathway through KEGG orthologs, so not all of it need apply to this organism.
Only part of this genome's gene assignments is listed here.
Class: Cellular Processes > Cell motility

[Interactions and regulation (reference wiring, genes placed by orthology)]
  The complex of fliN + fliG acts indirectly on motA.
  D-Ribose activates GTN27_19380 [rbsB].

[Genes]
  fliG (GTN27_13750): flagellar motor switch protein FliG [K02410]
  fliN (GTN27_13755): flagellar motor switch protein FliN [K02417]
  motA (GTN27_13770): chemotaxis protein MotA [K02556]
  GTN27_19380: substrate-binding domain-containing protein [K10439]
